AGORA2 Streptococcus pneumoniae 7286 06: Starch and sucrose metabolism
Organism: Streptococcus pneumoniae 7286 06
19 reactions and 7 genes.

- Maltose + maltotriose -> D-glucose + Maltotetraose in the cytosol. Amylomaltase (maltotriose) (EC 2.4.1.25), encoded by SPAR128_RS12990.
- Water + alpha-Methyl-D-glucoside <-> D-glucose + methanol in the cytosol. beta-glucosidase (methyl-alpha-D-glucoside) (EC 3.2.1.21), encoded by SPAR128_RS12505 or SPAR128_RS04495.
- Water + beta-Methylglucoside <-> D-glucose + methanol in the cytosol. beta-glucosidase (EC 3.2.1.21), encoded by SPAR128_RS12505 or SPAR128_RS04495.
- Maltose + Maltotetraose -> D-glucose + maltopentaose in the cytosol. Amylomaltase (maltotetraose) (EC 2.4.1.25), encoded by SPAR128_RS12990.
- Maltose + maltopentaose -> D-glucose + Maltohexaose in the cytosol. Amylomaltase (maltopentaose) (EC 2.4.1.25), encoded by SPAR128_RS12990.
- Maltose + Maltohexaose -> D-glucose + maltoheptaose in the cytosol. Amylomaltase (maltohexaose) (EC 2.4.1.25), encoded by SPAR128_RS12990.
- maltoheptaose + hydrogenphosphate <-> D-Glucose 1-phosphate + Maltohexaose in the cytosol. Maltodextrin phosphorylase (maltoheptaose) (EC 2.4.1.1), encoded by SPAR128_RS12985.
- maltopentaose + hydrogenphosphate <-> D-Glucose 1-phosphate + Maltotetraose in the cytosol. Maltodextrin phosphorylase (maltopentaose) (EC 2.4.1.1), encoded by SPAR128_RS12985.
- Maltohexaose + hydrogenphosphate <-> D-Glucose 1-phosphate + maltopentaose in the cytosol. Maltodextrin phosphorylase (maltohexaose) (EC 2.4.1.1), encoded by SPAR128_RS12985.
- glycogen, structure 2 (glycogenin-1,6-{7[1,4-Glc], 4[1,4-Glc]}) + 8 Water -> 8 D-glucose + glycogen, structure 4 (glycogenin-1,6-{2[1,4-Glc], [1,4-Glc]}) in the extracellular space. Alpha-Amylase, Extracellular (Glygn2 -> Glygn4), no gene assigned.
- glycogen, structure 4 (glycogenin-1,6-{2[1,4-Glc], [1,4-Glc]}) + Water -> D-glucose + glycogen, structure 5 (glycogenin-2[1,4-Glc]) in the extracellular space. Oligo-1, 6-Glucosidase (Glygn4 -> Glygn5), Extracellular, no gene assigned.
- glycogen, structure 5 (glycogenin-2[1,4-Glc]) + Water -> Tyr-194 of apo-glycogenin protein (primer for glycogen synthesis) + Maltose in the extracellular space. Glucoamylase, Extracellular (Glygn5 -> Malt), no gene assigned.
- cellobiose + Water -> 2 D-glucose in the cytosol. 1,4-beta-D-Glucan glucohydrolase (EC 3.2.1.21), encoded by SPAR128_RS12505 or SPAR128_RS04495.
- Water + Sucrose 6-phosphate -> D-Fructose + D-Glucose 6-phosphate in the cytosol. beta-fructofuranosidase (EC 3.2.1.26), no gene assigned.
- ADP alpha-D-glucoside(2-) -> ADP + Glycogen + proton in the cytosol. glycogen synthase (ADPGlc) (EC 2.4.1.21), encoded by SPAR128_RS05985.
- Glycogen + hydrogenphosphate -> D-Glucose 1-phosphate in the cytosol. glycogen phosphorylase, encoded by SPAR128_RS12985.
- Water + Maltose -> 2 D-glucose in the cytosol. Alpha-Glucosidase (EC 3.2.1.20), encoded by SPAR128_RS04660.
- Water + Maltose 6-phosphate -> D-Glucose 6-phosphate + D-glucose in the cytosol. maltose-6-phosphate hydrolase (EC 3.2.1.122), no gene assigned.
- Water + alpha,alpha-Trehalose 6-phosphate -> D-Glucose 6-phosphate + D-glucose in the cytosol. trehalose-6-phosphate hydrolase (EC 3.2.1.93), encoded by SPAR128_RS11485.

Genes: SPAR128_RS12990, SPAR128_RS12505, SPAR128_RS04495, SPAR128_RS12985, SPAR128_RS05985, SPAR128_RS04660, SPAR128_RS11485